One subsystem of Methylobacterium_SEED_model (roschlec/phdproject), a genome-scale metabolic model of Methylobacterium radiotolerans: 7 reactions and 6 genes.
The model file names no subsystems; reactions are grouped by the subsystem or pathway that their identifiers have in BiGG, VMH, KEGG or MetaCyc, so a group may be only a fragment of its pathway.

- H2O + Taurochenodeoxycholate <-> Taurine + Chenodiol in the cytosol_0. chenodeoxycholoyltaurine amidohydrolase (EC 3.5.1.24, 3.5.1.74), encoded by fig|6666666.295457.peg.4272.
- H2O + Taurocholate <-> Taurine + Cholate in the cytosol_0. Taurocholate amidohydrolase (EC 3.5.1.24), encoded by fig|6666666.295457.peg.4272.
- H2O + Choloyl-CoA <-> CoA + 2 H+ + Cholate in the cytosol_0. choloyl-CoA hydrolase (EC 3.1.2.27), encoded by fig|6666666.295457.peg.3721.
- H2O + Glycocholate <-> Glycine + Cholate in the cytosol_0. Glycocholate amidohydrolase (EC 3.5.1.24), encoded by fig|6666666.295457.peg.4272.
- H2O + Glycochenodeoxycholate <-> Glycine + Chenodiol in the cytosol_0. Glycochenodeoxycholate amidohydrolase (EC 3.5.1.24), encoded by fig|6666666.295457.peg.4272.
- NAD + 3alpha,7alpha,12alpha,24-Tetrahydroxy-5beta-cholestanoyl-CoA <-> NADH + H+ + 3alpha,7alpha,12alpha-Trihydroxy-5beta-24-oxocholestanoyl-CoA in the cytosol_0. 3alpha 7alpha 12alpha 24 tetrahydroxy 5beta cholestanoyl CoA NAD plus oxidoreductase (EC 1.1.1.35), encoded by fig|6666666.295457.peg.2843 or fig|6666666.295457.peg.1046 or fig|6666666.295457.peg.6 or fig|6666666.295457.peg.1323.
- NAD + 3alpha,7alpha,24-Trihydroxy-5beta-cholestanoyl-CoA <-> NADH + H+ + 3alpha,7alpha-Dihydroxy-5beta-24-oxocholestanoyl-CoA in the cytosol_0. 3alpha 7alpha 24 trihydroxy 5beta cholestanoyl CoA NAD plus oxidoreductase (EC 1.1.1.35), encoded by fig|6666666.295457.peg.2843 or fig|6666666.295457.peg.1046 or fig|6666666.295457.peg.1323 or fig|6666666.295457.peg.6.

Subsystem: Primary bile acid biosynthesis